Cholesterol metabolism in Enterococcus faecium VAN 327
Subsystem of AGORA2 Enterococcus faecium VAN 327, a genome-scale metabolic model of Enterococcus faecium VAN 327, version 2.01. It holds 4 reactions and 4 genes.

reaction | equation | compartment | EC | gene rule | PMID
DMATT: Dimethylallyltranstransferase | Dimethylallyl diphosphate + Isopentenyl diphosphate -> Geranyl diphosphate + Diphosphate | cytosol | 2.5.1.1 | unknown genes and WQ1_RS16115 and unknown gene | -
GRTT: Geranyltranstransferase | Geranyl diphosphate + Isopentenyl diphosphate -> Farnesyl diphosphate + Diphosphate | cytosol | 2.5.1.10 | unknown genes and WQ1_RS16115 and unknown gene | -
FRTT: Farnesyltranstransferase | Farnesyl diphosphate + Isopentenyl diphosphate -> 2-trans,6-trans,10-trans-geranylgeranyl diphosphate(3-) + Diphosphate | cytosol | 2.5.1.29 | WQ1_RS12500 or WQ1_RS12505 | -
FT: Farnesyltranstransferase (Trans, Trans, Cis-Geranylgeranyl Diphosphate-Generating) | Farnesyl diphosphate + Isopentenyl diphosphate -> Diphosphate + trans,trans,cis-Geranylgeranyl diphosphate | cytosol | 2.5.1.- | WQ1_RS11095 | -